De Novo Triacylglycerol Biosynthesis TG(i-20:0/20:0/i-19:0) (PW165584)

Organism: Bos taurus
Category: Metabolic
Propagated by homology from PW041027

Reactions among these elements
1. Dihydroxyacetone phosphate + NADH => Glycerol 3-phosphate + NAD; catalysed by Glycerol-3-phosphate dehydrogenase [NAD(+)], cytoplasmic (GPD1)
2. Isoeicosanoyl-CoA + Glycerol 3-phosphate => Coenzyme A + LysoPA(i-20:0/0:0); catalysed by Glycerol-3-phosphate acyltransferase (GNPAT)
3. LysoPA(i-20:0/0:0) + Eicosanoyl-CoA => Coenzyme A + PA(i-20:0/20:0); catalysed by 1-Acyl-sn-glycerol-3-phosphate acyltransferase
4. PA(i-20:0/20:0) + Water => DG(i-20:0/20:0/0:0) + Phosphate; catalysed by Phosphatidate phosphatase
5. DG(i-20:0/20:0/0:0) + Isononadecanoyl-CoA => TG(i-20:0/20:0/i-19:0) + Coenzyme A; catalysed by Diacylglycerol O-acyltransferase

Proteins
Glycerol-3-phosphate dehydrogenase [NAD(+)], cytoplasmic (GPD1, Q5EA88)

Metabolites
Coenzyme A; DG(i-20:0/20:0/0:0); Dihydroxyacetone phosphate; Eicosanoyl-CoA; Glycerol 3-phosphate; Hydrogen Ion; Isoeicosanoyl-CoA; Isononadecanoyl-CoA; LysoPA(i-20:0/0:0); NAD; NADH; PA(i-20:0/20:0); Phosphate; TG(i-20:0/20:0/i-19:0); Water

Description
A triglyceride (TG, triacylglycerol, TAG, or triacylglyceride) is an ester derived from glycerol and three fatty acids. Triglycerides are the main constituents of body fat in humans and other animals, as well as vegetable fat. They are also present in the blood to enable the bidirectional transference of adipose fat and blood glucose from the liver, and are a major component of human skin oils. (Wikipedia) De novo biosynthesis of triglycerides is also known as the phosphatidic acid pathway, and it is mainly associated with the liver and adipose tissue. All membrane-localized enzymes are coloured dark green in the image. First, dihydroxyacetone phosphate (or glycerone phosphate) from glycolysis is used by the cytosolic enzyme glycerol-3-phosphate dehydrogenase [NAD(+)] to synthesize sn-glycerol 3-phosphate. Second, the mitochondrial outer membrane enzyme glycerol-3-phosphate acyltransferase esterifies an acyl-group to the sn-1 position of sn-glycerol 3-phosphate to form 1-acyl-sn-glycerol 3-phosphate (lysophosphatidic acid or LPA). The next three steps are localized to the endoplasmic reticulum membrane. The enzyme 1-acyl-sn-glycerol-3-phosphate acyltransferase converts LPA into phosphatidic acid (1,2-diacyl-sn-glycerol 3-phosphate) by esterifying an acyl-group to the sn-2 position of the glycerol backbone. Next, magnesium-dependent phosphatidate phosphatase catalyzes the conversion of phosphatidic acid into diacylglycerol. Last, the enzyme diacylglycerol O-acyltransferase synthesizes triacylglycerol from diacylglycerol and a fatty acyl-CoA.